Pentose and glucuronate interconversions in Escherichia coli O104 H4 str C227 11
Subsystem of AGORA2 Escherichia coli O104 H4 str C227 11, a genome-scale metabolic model of Escherichia coli O104 H4 str C227 11, version 2.01. It holds 33 reactions and 42 genes.

1. 2-dehydro-3-deoxy-D-pentonate aldolase
   2-Dehydro-3-deoxy-L-pentonate <=> glycolaldehyde + Pyruvate  (cytosol)
   Genes: WP_001198701.1

2. 2-Dehydro-3-deoxy-D-fuconate glycolaldehyde
   2-Dehydro-3-deoxy-D-fuconate <=> (R)-lactaldehyde + Pyruvate  (cytosol)
   Genes: WP_001198701.1

3. lacaldehyde reductase (R-propane-1,2-diol forming), EC 1.1.1.77
   H+ + (R)-lactaldehyde + NADH <=> (R)-propane-1,2-diol + NAD+  (cytosol)
   Genes: WP_000013588.1 or C22711_RS20615
   MetaNetX MNXR30684

4. Lacaldehyde reductase (R-propane-1,2-diol forming), NADPH, EC 1.1.1.21
   H+ + (R)-lactaldehyde + NADPH <=> (R)-propane-1,2-diol + NADP+  (cytosol)
   Genes: WP_001058807.1
   MetaNetX MNXR15079

5. arabinose-5-phosphate isomerase, EC 5.3.1.13
   D-ribulose 5-phosphate(2-) <=> D-Arabinose 5-phosphate  (cytosol)
   Genes: C22711_RS20840
   MetaNetX MNXR300

6. ATP:D-arabinose 5-phosphotransferase
   D-Arabinose + ATP <=> ADP + D-Arabinose 5-phosphate + H+  (cytosol)
   Genes: C22711_RS17685
   MetaNetX MNXR8073

7. L-Arabitol:NAD+ 1-oxidoreductase
   L-arabinitol + NAD+ <=> L-arabinose + H+ + NADH  (cytosol)
   Genes: WP_001058807.1

8. L-arabinitol:NADP oxidoreductase, EC 1.1.1.21
   L-arabinitol + NADP+ <=> L-arabinose + H+ + NADPH  (cytosol)
   Genes: WP_001058807.1
   MetaNetX MNXR757

9. L-arabinose isomerase, EC 5.3.1.4
   L-arabinose <=> L-Ribulose  (cytosol)
   Genes: (C22711_RS07175 or WP_000151732.1) or (C22711_RS13525 or C22711_RS29455 or WP_001170701.1 or C22711_RS02960)
   MetaNetX MNXR5440

10. altronate hydrolase, EC 4.2.1.7
   D-Altronate => 2-Dehydro-3-deoxy-D-gluconate + H2O  (cytosol)
   Genes: C22711_RS15365
   MetaNetX MNXR686

11. 2-dehydro-3-deoxygluconokinase, EC 2.7.1.178, 2.7.1.45
   2-Dehydro-3-deoxy-D-gluconate + ATP => 2-Dehydro-3-deoxy-D-gluconate 6-phosphate + ADP + H+  (cytosol)
   Genes: C22711_RS19475

12. 2-deoxy-D-gluconate 3-dehydrogenase
   2-Dehydro-3-deoxy-D-gluconate + NAD+ <=> 2,5-Diketo-3-deoxy-D-gluconate + H+ + NADH  (cytosol)
   Genes: WP_000603508.1 or C22711_RS20835

13. 2-deoxy-D-gluconate 3-dehydrogenase
   2-Deoxy-D-gluconate + NAD+ <=> 3-Dehydro-2-deoxy-D-gluconate + H+ + NADH  (cytosol)
   Genes: WP_000603508.1 or C22711_RS20835

14. GDP-4-keto-6-deoxy-D-mannose Epimerase
   GDP-4-dehydro-6-deoxy-alpha-D-mannose(2-) <=> GDP-4-keto-6-L-deoxygalactose  (cytosol)
   Genes: WP_000043594.1

15. GDP-4-keto-6-L-deoxygalactose Reductase
   GDP-4-keto-6-L-deoxygalactose + H+ + NADPH <=> GDP-L-fucose(2-) + NADP+  (cytosol)
   Genes: WP_000043594.1

16. D-Gluconate:NAD+ 5-oxidoreductase
   D-gluconate + NAD+ <=> 5-Dehydro-D-gluconate + H+ + NADH  (cytosol)
   Genes: WP_000998695.1

17. D-Galactono-1,4-lactone hydroxyacylhydrolase
   gamma-D-Galactonolactone + H2O <=> D-Galactonate + H+  (cytosol)
   Genes: WP_000635545.1

18. ATP:D-galacturonate 1-phosphotransferase
   ATP + D-Galacturonate <=> ADP + D-Galacturonate 1-phosphate  (cytosol)
   Genes: WP_001295424.1

19. glucuronate isomerase (D-glucuronate), EC 5.3.1.12
   D-glucuronate <=> D-Fructuronate  (cytosol)
   Genes: C22711_RS15370 or WP_000187447.1
   MetaNetX MNXR2849

20. Mannonate oxidoreductase, EC 1.1.1.57
   D-Mannonate + NAD+ <=> D-Fructuronate + H+ + NADH  (cytosol)
   Genes: (C22711_RS14130 or C22711_RS07885) or WP_000208220.1
   MetaNetX MNXR3421

21. glucuronate isomerase (D-galacturonate), EC 5.3.1.12
   D-Galacturonate <=> D-Tagaturonate  (cytosol)
   Genes: C22711_RS15370 or WP_000187447.1
   MetaNetX MNXR84894

22. tagaturonate reductase, EC 1.1.1.58
   D-Altronate + NAD+ <=> H+ + NADH + D-Tagaturonate  (cytosol)
   Genes: WP_000854624.1 or C22711_RS22950
   MetaNetX MNXR4977

23. 3-keto-L-gulonate 6-phosphate decarboxylase, EC 4.1.1.85
   3-keto-L-gulonate-6-phosphate + H+ => CO2 + L-Xylulose 5-phosphate  (cytosol)
   Genes: C22711_RS08740
   MetaNetX MNXR3177

24. L-ribulose-5-phosphate 3-epimerase, EC 5.1.3.22, 5.-.-.-
   L-Ribulose 5-phosphate <=> L-Xylulose 5-phosphate  (cytosol)
   Genes: 1048254.3.2419_38.peg
   MetaNetX MNXR5347

25. D-mannonate hydrolyase, EC 4.2.1.8
   D-Mannonate => 2-Dehydro-3-deoxy-D-gluconate + H2O  (cytosol)
   Genes: C22711_RS07890 or WP_000438591.1
   MetaNetX MNXR3617

26. ATP:D-ribulose-5-phosphate 1-phosphotransferase, EC 2.7.1.19
   ATP + D-ribulose 5-phosphate(2-) <=> ADP + H+ + D-Ribulose 1,5-bisphosphate  (cytosol)
   Genes: WP_001274680.1 or C22711_RS07545
   MetaNetX MNXR8268

27. L-ribulose-phosphate 4-epimerase, EC 5.1.3.4
   L-Ribulose 5-phosphate <=> D-xylulose 5-phosphate(2-)  (cytosol)
   Genes: C22711_RS07180 or WP_000888666.1
   MetaNetX MNXR4588

28. Rhamnulokinase, EC 2.7.1.5
   ATP + L-xylulose <=> ADP + H+ + L-Xylulose 1-phosphate  (cytosol)
   Genes: C22711_RS25695 or WP_000144117.1
   MetaNetX MNXR73818

29. UDP-glucose 4,6-hydro-lyase (UDP-4-dehydro-6-deoxy-D-glucose-forming)
   UDPglucose <=> H2O + UDP-4-dehydro-6-deoxy-D-glucose  (cytosol)
   Genes: C22711_RS07890 or WP_000438591.1

30. UDPglucoseNAD+ oxidoreductase, EC 1.1.1.22
   H2O + 2 NAD+ + UDPglucose <=> 3 H+ + 2 NADH + UDP-D-glucuronate  (cytosol)
   Genes: C22711_RS03060 or WP_000704855.1
   MetaNetX MNXR70030

31. xylose isomerase, EC 5.3.1.5
   aldehydo-D-xylose <=> D-xylulose  (cytosol)
   Genes: C22711_RS24620 or WP_000789986.1
   MetaNetX MNXR93714

32. 3-Dehydro-L-gulonate:NAD+ 2-oxidoreductase, EC 1.1.1.130
   3-dehydro-L-gulonate + NADP+ <=> (4R,5S)-4,5,6-trihydroxy-2,3-dioxohexanoate + H+ + NADPH  (cytosol)
   Genes: C22711_RS16620 or C22711_RS16620
   MetaNetX MNXR5409

33. 2,3 dioxo-L-gulonate reductase, EC 1.1.1.-
   (4R,5S)-4,5,6-trihydroxy-2,3-dioxohexanoate + H+ + NADH => 3-dehydro-L-gulonate + NAD+  (cytosol)
   Genes: C22711_RS16620 or C22711_RS16620
   MetaNetX MNXR1722